Folate biosynthesis in an organism or community that the file does not name
Subsystem of bin_101 (msysbio/microbetag), a genome-scale metabolic model of an organism or community that the file does not name. It holds 4 reactions and 2 genes.
The model file names no subsystems; reactions are grouped by the subsystem or pathway that their identifiers have in BiGG, VMH, KEGG or MetaCyc, so a group may be only a fragment of its pathway.

- 4-aminobenzoate-glutamate + H2O + H+ ⇌ 4-Aminobenzoate + D-Glutamate in the cytosol. DACL, encoded by c_000000010353_155_1765__.
- 2 Amino 4 hydroxy 6 hydroxymethyl 7 8 dihydropteridine + 4-Aminobenzoate → Dihydropteroate + H2O in the cytosol. Dihydropteroate synthase, encoded by c_000000001810_85471_86298__.
- Dihydroneopterin → 2 Amino 4 hydroxy 6 hydroxymethyl 7 8 dihydropteridine + Glycolaldehyde in the cytosol. Dihydroneopterin aldolase, no gene assigned.
- Folate + 2 H+ + 2 NADH → 2 NAD+ + 5,6,7,8-Tetrahydrofolate in the cytosol. 5,6,7,8-Tetrahydrofolate:NAD+ oxidoreductase (EC 1.5.1.3), no gene assigned.

Genes: c_000000010353_155_1765__, c_000000001810_85471_86298__